Xylan Metabolism in an organism or community that the file does not name
Subsystem of SRR9206076.asm1 (Gibbons-Lab/2021_microbiome_course_data), a genome-scale metabolic model of an organism or community that the file does not name. It holds 4 reactions and 2 genes.
The model file names no subsystems; reactions are grouped by the subsystem or pathway that their identifiers have in BiGG, VMH, KEGG or MetaCyc, so a group may be only a fragment of its pathway.

- H2O + Xylan (4 backbone units, 1 glcur side chain) <=> D-Glucuronate + Xylotetraose in the cytosol. Alpha-glucuronidase, de-branching xylan, no gene assigned.
- 3 H2O + Xylotetraose <=> 4 D-Xylose in the cytosol. Exo-xylosidase, encoded by k141_350_170 or k141_418_111.
- 2 H2O + Xylotriose <=> 3 D-Xylose in the cytosol. Exo-xylosidase, encoded by k141_350_170 or k141_418_111.
- H2O + Xylobiose <=> 2 D-Xylose in the cytosol. Exo-xylosidase, encoded by k141_350_170 or k141_418_111.